Cardiolipin Biosynthesis CL(15:0/15:0/17:0/a-21:0) (SMP0278775)

Organism: Mus musculus
Category: Metabolite Pathway / Metabolic

Description
Cardiolipin (CL) is an important component of the inner mitochondrial membrane where it constitutes about 20% of the total lipid composition. It is essential for the optimal function of numerous enzymes that are involved in mitochondrial energy metabolism (Wikipedia). Cardiolipin biosynthesis occurs mainly in the mitochondria, but there also exists an alternative synthesis route for CDP-diacylglycerol that takes place in the endoplasmic reticulum. This second route may supplement this pathway. All membrane-localized enzymes are coloured dark green in the image. First, dihydroxyacetone phosphate (or glycerone phosphate) from glycolysis is used by the cytosolic enzyme glycerol-3-phosphate dehydrogenase [NAD(+)] to synthesize sn-glycerol 3-phosphate. Second, the mitochondrial outer membrane enzyme glycerol-3-phosphate acyltransferase esterifies an acyl-group to the sn-1 position of sn-glycerol 3-phosphate to form 1-acyl-sn-glycerol 3-phosphate (lysophosphatidic acid or LPA). Third, the enzyme 1-acyl-sn-glycerol-3-phosphate acyltransferase converts LPA into phosphatidic acid (PA or 1,2-diacyl-sn-glycerol 3-phosphate) by esterifying an acyl-group to the sn-2 position of the glycerol backbone. PA is then transferred to the inner mitochondrial membrane to continue cardiolipin synthesis. Fourth, magnesium-dependent phosphatidate cytidylyltransferase catalyzes the conversion of PA into CDP-diacylglycerol. Fifth, CDP-diacylglycerol--glycerol-3-phosphate 3-phosphatidyltransferase synthesizes phosphatidylglycerophosphate (PGP). Sixth, phosphatidylglycerophosphatase and protein-tyrosine phosphatase dephosphorylates PGP to form phosphatidylglycerol (PG). Last, cardiolipin synthase catalyzes the synthesis of cardiolipin by transferring a phosphatidyl group from a second CDP-diacylglycerol to PG. It requires a divalent metal cation cofactor.

References
PMID 3027100, PMID 3755721, PMID 3015943, PMID 1721057, PMID 16682971, PMID 16141072